One subsystem of AGORA2 Acinetobacter baumannii AB 2008 15 34 7, a genome-scale metabolic model of Acinetobacter baumannii AB 2008 15 34 7, version 2.01: 15 reactions and 7 genes.

reaction | equation | compartment | EC | gene rule | PMID
8-amino-7-oxononanoate synthase | L-alanine + H+ + Pimeloyl-CoA <-> 8-Amino-7-oxononanoate + CO2 + CoA | cytosol | 2.3.1.47 | - | -
adenosylmethionine-8-amino-7-oxononanoate transaminase | 8-Amino-7-oxononanoate + S-Adenosyl-L-methionine <-> S-Adenosyl-4-methylthio-2-oxobutanoate + 7,8-Diaminononanoate | cytosol | 2.6.1.62 | 1221255.3.3143.peg | -
dethiobiotin synthase | ATP + CO2 + 7,8-Diaminononanoate -> ADP + Dethiobiotin + 3 H+ + phosphate | cytosol | 6.3.3.3 | 1221255.3.3140.peg | -
Biotin synthase | S-Adenosyl-L-methionine + Dethiobiotin + Sulfur -> Biotin + 5-Deoxyadenosine + H+ + L-methionine | cytosol | 2.8.1.6 | 1221255.3.1677.peg | -
biotin-carboxyl-carrier-protein:carbon-dioxide ligase (ADP-forming) | Holocarboxylase (biotin covalent bound to Lys residue of apoC) + ATP + Bicarbonate -> ADP + Carboxybiotin-carboxyl-carrier protein + H+ + phosphate | cytosol | - | (B751_RS0110120 or B751_RS0114450) and unknown genes and (B751_RS0114450 or B751_RS0110115) | -
Malonyl-CoA methyltransferase BioC | S-Adenosyl-L-methionine + Malonyl-CoA -> S-Adenosyl-L-homocysteine + Malonyl-CoA methyl ester | cytosol | 2.1.1.197 | - | -
Malonyl-CoA condensation catalyzed by FabH | H+ + Malonyl-[acyl-carrier protein] + Malonyl-CoA methyl ester -> 3-ketoglutaryl-ACP methyl ester + CO2 + CoA | cytosol | - | - | -
3-ketoacyl-ACP-reductase (FabG) | 3-ketoglutaryl-ACP methyl ester + H+ + NADPH -> 3-hydroxyglutaryl-ACP methyl ester + NADP+ | cytosol | - | - | -
3-hydroxyacyl-ACP-dehydratase (FabZ) | 3-hydroxyglutaryl-ACP methyl ester -> Enoylglutaryl-ACP methyl ester + H2O | cytosol | - | - | -
Enoyl-ACP-reductase (FabI) | Enoylglutaryl-ACP methyl ester + H+ + NADPH -> Glutaryl-ACP methyl ester + NADP+ | cytosol | - | - | -
Glutaryl-ACP condensation catalyzed by FabB or FabF | Glutaryl-ACP methyl ester + H+ + Malonyl-[acyl-carrier protein] -> 3-ketopimeloyl-ACP methyl ester + acyl carrier protein + CO2 | cytosol | - | - | -
3-ketoacyl-ACP-reductase (FabG) | 3-ketopimeloyl-ACP methyl ester + H+ + NADPH -> 3-hydroxypimeloyl-ACP methyl ester + NADP+ | cytosol | - | - | -
3-hydroxyacyl-ACP-dehydratase (FabZ) | 3-hydroxypimeloyl-ACP methyl ester -> Enoylpimeloyl-ACP methyl ester + H2O | cytosol | - | - | -
Enoyl-ACP-reductase (FabI) | Enoylpimeloyl-ACP methyl ester + H+ + NADPH -> NADP+ + Pimeloyl-ACP methyl ester | cytosol | - | - | -
Cleavage of ester from pimeloyl-ACP methyl ester (BioH) | H2O + Pimeloyl-ACP methyl ester -> H+ + methanol + Pimeloyl-ACP | cytosol | 3.1.1.85 | 1221255.3.3144_6.peg | -

Subsystem: Biotin metabolism